Aminosugar metabolism in Lachnospiraceae bacterium sp. 5_1_63FAA
Subsystem of AGORA 1.03 Lachnospiraceae bacterium sp. 5_1_63FAA, a genome-scale metabolic model of Lachnospiraceae bacterium sp. 5_1_63FAA. It holds 10 reactions and 13 genes.

reaction | equation | compartment | EC | gene rule | PMID
N-Acetylneuraminate lyase | N-acetylneuraminate → N-acetyl-D-mannosamine + pyruvate | cytosol | 4.1.3.3 | 658089.3.peg.1124 | -
Hexosaminidase | N,N-diacetylchitobiose + H2O ⇌ 2 N-acetyl-D-glucosamine | cytosol | 3.2.1.52 | 658089.3.peg.2486 | -
N-acetylmannosamine 6-phosphate epimerase | N-acetyl-D-mannosamine 6-phosphate(2-) ⇌ N-acetyl-D-glucosamine 6-phosphate(2-) | cytosol | 5.1.3.9 | 658089.3.peg.1694 | -
N-Acetylglucosamine-6-Phosphate Deacetylase | N-acetyl-D-glucosamine 6-phosphate(2-) + H2O → acetate + D-Glucosamine 6-phosphate | cytosol | 3.5.1.25 | 658089.3.peg.982 | -
Glucosamine-6-Phosphate Deaminase | D-Glucosamine 6-phosphate + H2O → D-Fructose 6-phosphate + Ammonium | cytosol | 3.5.99.6 | 658089.3.peg.1692 | -
Glutamine-Fructose-6-Phosphate Transaminase | D-Fructose 6-phosphate + L-glutamine → D-Glucosamine 6-phosphate + L-glutamate(1-) | cytosol | 2.6.1.16 | 658089.3.peg.129 | -
UDP-N-Acetylglucosamine Diphosphorylase | N-Acetyl-D-glucosamine 1-phosphate + H+ + UTP → Diphosphate + UDP-N-acetyl-alpha-D-glucosamine(2-) | cytosol | 2.7.7.23 | 658089.3.peg.722 | -
UDP-N-Acetylglucosamine 4-Epimerase | UDP-N-acetyl-alpha-D-glucosamine(2-) ⇌ UDP-N-acetyl-D-galactosamine(2-) | cytosol | 5.1.3.2, 5.1.3.7 | 658089.3.peg.1186 or 658089.3.peg.189 or 658089.3.peg.2061 | -
UDP-N-acetylglucosamine 1-carboxyvinyltransferase (EC 2.5.1.7) | Phosphoenolpyruvate + UDP-N-acetyl-alpha-D-glucosamine(2-) ⇌ phosphate + UDP-N-acetyl-3-O-(1-carboxyvinyl)-D-glucosamine | cytosol | 2.5.1.7 | 658089.3.peg.1928 | -
UDPgalactopyranose mutase | UDP-D-galactose(2-) → UDP-D-galacto-1,4-furanose | cytosol | 5.4.99.9 | 658089.3.peg.2063 and 658089.3.peg.2066 | -